Reactions with no subsystem in Escherichia coli str. K-12 substr. MG1655 (part 8 of 9)
Subsystem of eciML1515-bayesian (HanhanXioyoge/ECOMAP), a genome-scale metabolic model of Escherichia coli str. K-12 substr. MG1655. It holds 2414 reactions and 492 genes.

1666. Aminopeptidase (pro-gly) (AMPTASEPG_EXP_1)
   H2O + L-Prolinylglycine + 0.0135029 prot_P37095 → Glycine + L-Proline  (cytosol)
   Genes: pepB [b2523]

1667. usage_prot_P0AAC8
   prot_pool → prot_P0AAC8  (cytosol)

1668. usage_prot_P0ACD4
   prot_pool → prot_P0ACD4  (cytosol)

1669. usage_prot_P0A6B7
   prot_pool → prot_P0A6B7  (cytosol)

1670. usage_prot_P0ADG4
   prot_pool → prot_P0ADG4  (cytosol)

1671. usage_prot_Q47142
   prot_pool → prot_Q47142  (cytosol)

1672. usage_prot_P0ABR5
   prot_pool → prot_P0ABR5  (cytosol)

1673. usage_prot_Q47140
   prot_pool → prot_Q47140  (cytosol)

1674. usage_prot_P0ABW0
   prot_pool → prot_P0ABW0  (cytosol)

1675. usage_prot_P0CI31
   prot_pool → prot_P0CI31  (cytosol)

1676. usage_prot_P77650
   prot_pool → prot_P77650  (cytosol)

1677. usage_prot_P0A825
   prot_pool → prot_P0A825  (cytosol)

1678. L-allo-Threonine Aldolase (THRA2_EXP_1)
   L-Allo-threonine + 0.0196688 prot_P0A825 → Acetaldehyde + Glycine  (cytosol)
   Genes: glyA [b2551]

1679. Threonine aldolase (THRA_EXP_1), EC 4.1.2.5, 4.1.2.48
   L-Threonine + 0.0196688 prot_P0A825 → Acetaldehyde + Glycine  (cytosol)
   Genes: glyA [b2551]

1680. usage_prot_P24232
   prot_pool → prot_P24232  (cytosol)

1681. usage_prot_P15254
   prot_pool → prot_P15254  (cytosol)

1682. usage_prot_P0AGC5
   prot_pool → prot_P0AGC5  (cytosol)

1683. usage_prot_P24224
   prot_pool → prot_P24224  (cytosol)

1684. Acyl-carrier protein synthase (ACPS1_EXP_1), EC 2.7.8.7
   Apoprotein + Coenzyme A + 2.93484 prot_P24224 → Acyl carrier protein + H+ + Adenosine 3',5'-bisphosphate  (cytosol)
   Genes: acpS [b2563]

1685. usage_prot_P0A794
   prot_pool → prot_P0A794  (cytosol)

1686. usage_prot_P10902
   prot_pool → prot_P10902  (cytosol)

1687. usage_prot_P38101
   prot_pool → prot_P38101  (cytosol)

1688. usage_prot_P68066
   prot_pool → prot_P68066  (cytosol)

1689. usage_prot_P0AGG4
   prot_pool → prot_P0AGG4  (cytosol)

1690. usage_prot_P23830
   prot_pool → prot_P23830  (cytosol)

1691. usage_prot_P0AEX3
   prot_pool → prot_P0AEX3  (cytosol)

1692. usage_prot_P0A9J8
   prot_pool → prot_P0A9J8  (cytosol)

1693. Chorismate mutase (CHORM_EXP_1), EC 5.4.99.5
   Chorismate + 0.19972 prot_P0A9J8 → Prephenate  (cytosol)
   Genes: pheA [b2599]

1694. usage_prot_P07023
   prot_pool → prot_P07023  (cytosol)

1695. Chorismate mutase (CHORM_EXP_2), EC 5.4.99.5
   Chorismate + 0.432541 prot_P07023 → Prephenate  (cytosol)
   Genes: tyrA [b2600]

1696. usage_prot_P00888
   prot_pool → prot_P00888  (cytosol)

1697. usage_prot_P0A7B3
   prot_pool → prot_P0A7B3  (cytosol)

1698. usage_prot_P37339
   prot_pool → prot_P37339  (cytosol)

1699. usage_prot_P25526
   prot_pool → prot_P25526  (cytosol)

1700. usage_prot_P22256
   prot_pool → prot_P22256  (cytosol)

1701. usage_prot_P25527
   prot_pool → prot_P25527  (cytosol)

1702. usage_prot_P55734
   prot_pool → prot_P55734  (cytosol)

1703. usage_prot_P39452
   prot_pool → prot_P39452  (cytosol)

1704. usage_prot_P37146
   prot_pool → prot_P37146  (cytosol)

1705. usage_prot_P14175
   prot_pool → prot_P14175  (cytosol)

1706. Glycine betaine transport via ABC system (periplasm) (GLYBabcpp_EXP_2)
   ATP [cytosol] + Glycine betaine [periplasm] + H2O [cytosol] + 0.120434 prot_P14175 [cytosol] + 0.102591 prot_P14176 [cytosol] + 0.0491181 prot_P0AFM2 [cytosol] → ADP [cytosol] + Glycine betaine [cytosol] + H+ [cytosol] + Phosphate [cytosol]
   Genes: proV [b2677] and proX [b2679] and proW [b2678]

1707. usage_prot_P14176
   prot_pool → prot_P14176  (cytosol)

1708. usage_prot_P0AFM2
   prot_pool → prot_P0AFM2  (cytosol)

1709. usage_prot_P76630
   prot_pool → prot_P76630  (cytosol)

1710. usage_prot_P43667
   prot_pool → prot_P43667  (cytosol)

1711. usage_prot_P45578
   prot_pool → prot_P45578  (cytosol)

1712. usage_prot_P0A6W9
   prot_pool → prot_P0A6W9  (cytosol)

1713. usage_prot_P77475
   prot_pool → prot_P77475  (cytosol)

1714. D-fructose 1-phosphate phosphatase (F1PP_EXP_1)
   D-Fructose 1-phosphate + H2O + 5.83812 prot_P77475 → D-Fructose + Phosphate  (cytosol)
   Genes: yqaB [b2690]

1715. Phosphogluconate phosphatase (GNP_EXP_2)
   6-Phospho-D-gluconate + H2O + 5.55686 prot_P77475 → D-Gluconate + Phosphate  (cytosol)
   Genes: yqaB [b2690]

1716. 5-keto-D-gluconate 5-reductase (5DKGR_EXP_1)
   D-Gluconate + Nicotinamide adenine dinucleotide + 313.31 prot_P37769 → 5-Dehydro-D-gluconate + H+ + Nicotinamide adenine dinucleotide - reduced  (cytosol)
   Genes: kduD [b2842]

1717. 5-keto-D-gluconate 5-reductase (reversible) (5DKGR_REV_EXP_1)
   5-Dehydro-D-gluconate + H+ + Nicotinamide adenine dinucleotide - reduced + 313.31 prot_P37769 → D-Gluconate + Nicotinamide adenine dinucleotide  (cytosol)
   Genes: kduD [b2842]

1718. 5-keto-D-gluconate 5-reductase (5DKGR_EXP_2)
   D-Gluconate + Nicotinamide adenine dinucleotide + 0.0208811 prot_P0A9P9 → 5-Dehydro-D-gluconate + H+ + Nicotinamide adenine dinucleotide - reduced  (cytosol)
   Genes: idnO [b4266]

1719. 5-keto-D-gluconate 5-reductase (reversible) (5DKGR_REV_EXP_2)
   5-Dehydro-D-gluconate + H+ + Nicotinamide adenine dinucleotide - reduced + 0.0208811 prot_P0A9P9 → D-Gluconate + Nicotinamide adenine dinucleotide  (cytosol)
   Genes: idnO [b4266]

1720. Gluconokinase (GNK_EXP_1), EC 2.7.1.12
   ATP + D-Gluconate + 0.571433 prot_P46859 → 6-Phospho-D-gluconate + ADP + H+  (cytosol)
   Genes: gntK [b3437]

1721. Phosphogluconate phosphatase (GNP_EXP_1)
   6-Phospho-D-gluconate + H2O + 2.82674 prot_P31467 → D-Gluconate + Phosphate  (cytosol)
   Genes: yieH [b3715]

1722. Gluconokinase (GNK_EXP_2), EC 2.7.1.12
   ATP + D-Gluconate + 0.614152 prot_P39208 → 6-Phospho-D-gluconate + ADP + H+  (cytosol)
   Genes: idnK [b4268]

1723. usage_prot_P0A6G3
   prot_pool → prot_P0A6G3  (cytosol)

1724. usage_prot_P41052
   prot_pool → prot_P41052  (cytosol)

1725. usage_prot_P56579
   prot_pool → prot_P56579  (cytosol)

1726. usage_prot_P56580
   prot_pool → prot_P56580  (cytosol)

1727. usage_prot_P05706
   prot_pool → prot_P05706  (cytosol)

1728. usage_prot_P05707
   prot_pool → prot_P05707  (cytosol)

1729. usage_prot_P17115
   prot_pool → prot_P17115  (cytosol)

1730. usage_prot_Q46877
   prot_pool → prot_Q46877  (cytosol)

1731. usage_prot_P37596
   prot_pool → prot_P37596  (cytosol)

1732. usage_prot_P24241
   prot_pool → prot_P24241  (cytosol)

1733. usage_prot_P24240
   prot_pool → prot_P24240  (cytosol)

1734. Arbutin 6-phosphate glucohydrolase (AB6PGH_EXP_3), EC 3.2.1.86
   Arbutin 6-phosphate + H2O + 0.0744753 prot_P24240 → D-Glucose 6-phosphate + Hydroquinone  (cytosol)
   Genes: ascB [b2716]

1735. usage_prot_P16433
   prot_pool → prot_P16433  (cytosol)

1736. usage_prot_P16432
   prot_pool → prot_P16432  (cytosol)

1737. usage_prot_P16431
   prot_pool → prot_P16431  (cytosol)

1738. usage_prot_P16430
   prot_pool → prot_P16430  (cytosol)

1739. usage_prot_P16429
   prot_pool → prot_P16429  (cytosol)

1740. usage_prot_P0AAK1
   prot_pool → prot_P0AAK1  (cytosol)

1741. usage_prot_P0AAN3
   prot_pool → prot_P0AAN3  (cytosol)

1742. Nucleoside-triphosphatase (GTP) (NTP3_EXP_3), EC 3.6.1.5, 3.6.5.5, 3.6.1.15, 3.6.5.3, 3.6.5.1, 3.6.5.2, 3.6.5.6, 3.6.5.4
   GTP + H2O + 3.8122 prot_P0AAN3 → GDP + H+ + Phosphate  (cytosol)
   Genes: hypB [b2727]

1743. usage_prot_Q46890
   prot_pool → prot_Q46890  (cytosol)

1744. usage_prot_P0A840
   prot_pool → prot_P0A840  (cytosol)

1745. 5'-nucleotidase (dIMP) (NTD12_EXP_1)
   DIMP + H2O + 0.00987084 prot_P0A840 → Deoxyinosine + Phosphate  (cytosol)
   Genes: umpG [b2744]

1746. 5'-nucleotidase (CMP) (NTD4_EXP_1), EC 3.1.3.5, 3.1.3.91
   CMP + H2O + 0.00987084 prot_P0A840 → Cytidine + Phosphate  (cytosol)
   Genes: umpG [b2744]

1747. 5'-nucleotidase (AMP) (NTD7_EXP_1), EC 3.1.3.5
   AMP + H2O + 1.52494 prot_P0A840 → Adenosine + Phosphate  (cytosol)
   Genes: umpG [b2744]

1748. Inorganic triphosphatase (PPA2_EXP_2), EC 3.6.1.25
   H2O + Inorganic triphosphate + 0.000945851 prot_P0A840 → H+ + Phosphate + Diphosphate  (cytosol)
   Genes: umpG [b2744]

1749. Inorganic diphosphatase (PPA_EXP_1), EC 3.6.1.1
   H2O + Diphosphate + 0.0191595 prot_P0A840 → H+ + 2 Phosphate  (cytosol)
   Genes: umpG [b2744]

1750. usage_prot_P62617
   prot_pool → prot_P62617  (cytosol)

1751. usage_prot_Q46893
   prot_pool → prot_Q46893  (cytosol)

1752. usage_prot_P0A6J1
   prot_pool → prot_P0A6J1  (cytosol)

1753. usage_prot_P23845
   prot_pool → prot_P23845  (cytosol)

1754. usage_prot_P21156
   prot_pool → prot_P21156  (cytosol)

1755. usage_prot_P17854
   prot_pool → prot_P17854  (cytosol)

1756. usage_prot_P17846
   prot_pool → prot_P17846  (cytosol)

1757. FMN reductase (FMNRx2_EXP_3), EC 1.5.1.38, 1.5.1.39, 1.5.1.-
   FMN + H+ + Nicotinamide adenine dinucleotide phosphate - reduced + 2.09144 prot_P17846 + 4.33137 prot_P38038 → Reduced + Nicotinamide adenine dinucleotide phosphate  (cytosol)
   Genes: cysJ [b2764] and cysI [b2763]

1758. usage_prot_P38038
   prot_pool → prot_P38038  (cytosol)

1759. usage_prot_P65870
   prot_pool → prot_P65870  (cytosol)

1760. usage_prot_P0A6P9
   prot_pool → prot_P0A6P9  (cytosol)

1761. usage_prot_P0A7E5
   prot_pool → prot_P0A7E5  (cytosol)

1762. usage_prot_P0AEY3
   prot_pool → prot_P0AEY3  (cytosol)

1763. Nucleoside triphosphate pyrophosphorylase (gtp) (NTPP2_EXP_2), EC 3.6.1.8, 3.6.1.-, 3.6.1.9
   GTP + H2O + 0.0226719 prot_P0AEY3 → GMP + H+ + Diphosphate  (cytosol)
   Genes: mazG [b2781]

1764. Nucleoside triphosphate pyrophosphorylase (atp) (NTPP6_EXP_1), EC 3.6.1.8, 3.6.1.9
   ATP + H2O + 0.0203561 prot_P0AEY3 → AMP + H+ + Diphosphate  (cytosol)
   Genes: mazG [b2781]

1765. usage_prot_P0AG20
   prot_pool → prot_P0AG20  (cytosol)

1766. GDP diphosphokinase (GDPDPK_EXP_1), EC 2.7.6.5
   ATP + GDP + 0.319163 prot_P0AG20 → AMP + H+ + Guanosine 3',5'-bis(diphosphate)  (cytosol)
   Genes: relA [b2784]

1767. usage_prot_P0AES2
   prot_pool → prot_P0AES2  (cytosol)

1768. Glucarate dehydratase (GLCRD_EXP_2), EC 4.2.1.40
   D-Glucarate + 0.451835 prot_P0AES2 → 5-Dehydro-4-deoxy-D-glucarate + H2O  (cytosol)
   Genes: gudD [b2787]

1769. usage_prot_Q46915
   prot_pool → prot_Q46915  (cytosol)

1770. Glucarate dehydratase (GLCRD_EXP_1), EC 4.2.1.40
   D-Glucarate + 242.312 prot_Q46915 → 5-Dehydro-4-deoxy-D-glucarate + H2O  (cytosol)
   Genes: gudX [b2788]

1771. usage_prot_Q46916
   prot_pool → prot_Q46916  (cytosol)

1772. usage_prot_Q46920
   prot_pool → prot_Q46920  (cytosol)

1773. usage_prot_P0AAD6
   prot_pool → prot_P0AAD6  (cytosol)

1774. usage_prot_P30744
   prot_pool → prot_P30744  (cytosol)

1775. L-serine deaminase (SERD_L_EXP_3), EC 4.3.1.15, 4.3.1.19, 4.3.1.17
   L-Serine + 0.0248943 prot_P30744 → Ammonium + Pyruvate  (cytosol)
   Genes: sdaB [b2797]

1776. usage_prot_P0A9S1
   prot_pool → prot_P0A9S1  (cytosol)

1777. usage_prot_P0AB87
   prot_pool → prot_P0AB87  (cytosol)

1778. usage_prot_P11551
   prot_pool → prot_P11551  (cytosol)

1779. usage_prot_P69922
   prot_pool → prot_P69922  (cytosol)

1780. usage_prot_P11553
   prot_pool → prot_P11553  (cytosol)

1781. usage_prot_Q46925
   prot_pool → prot_Q46925  (cytosol)

1782. L-cysteine sulfinic acid desulfurase (CYSSADS_EXP_1), EC 4.1.1.12, 4.4.1.1
   3-Sulfino-L-alanine + 2 H+ + 0.0271707 prot_Q46925 → L-Alanine + Sulfur dioxide  (cytosol)
   Genes: csdA [b2810]

1783. usage_prot_P0A935
   prot_pool → prot_P0A935  (cytosol)

1784. usage_prot_P63883
   prot_pool → prot_P63883  (cytosol)

1785. usage_prot_P0A6C5
   prot_pool → prot_P0A6C5  (cytosol)

1786. usage_prot_P0A884
   prot_pool → prot_P0A884  (cytosol)

1787. usage_prot_P31119
   prot_pool → prot_P31119  (cytosol)

1788. usage_prot_P00861
   prot_pool → prot_P00861  (cytosol)

1789. usage_prot_P0AE24
   prot_pool → prot_P0AE24  (cytosol)

1790. usage_prot_P37769
   prot_pool → prot_P37769  (cytosol)

1791. usage_prot_Q46938
   prot_pool → prot_Q46938  (cytosol)

1792. usage_prot_Q46799
   prot_pool → prot_Q46799  (cytosol)

1793. usage_prot_Q46800
   prot_pool → prot_Q46800  (cytosol)

1794. usage_prot_Q46801
   prot_pool → prot_Q46801  (cytosol)

1795. usage_prot_P66899
   prot_pool → prot_P66899  (cytosol)

1796. usage_prot_Q46806
   prot_pool → prot_Q46806  (cytosol)

1797. usage_prot_Q46810
   prot_pool → prot_Q46810  (cytosol)

1798. usage_prot_P67444
   prot_pool → prot_P67444  (cytosol)

1799. usage_prot_P76641
   prot_pool → prot_P76641  (cytosol)

1800. usage_prot_Q46821
   prot_pool → prot_Q46821  (cytosol)

1801. usage_prot_Q46822
   prot_pool → prot_Q46822  (cytosol)

1802. usage_prot_P0AEG6
   prot_pool → prot_P0AEG6  (cytosol)

1803. usage_prot_P0ABY4
   prot_pool → prot_P0ABY4  (cytosol)

1804. usage_prot_Q46829
   prot_pool → prot_Q46829  (cytosol)

1805. Arbutin 6-phosphate glucohydrolase (AB6PGH_EXP_1), EC 3.2.1.86
   Arbutin 6-phosphate + H2O + 0.0764444 prot_Q46829 → D-Glucose 6-phosphate + Hydroquinone  (cytosol)
   Genes: bglA [b2901]

1806. usage_prot_P33195
   prot_pool → prot_P33195  (cytosol)

1807. usage_prot_P0A6T9
   prot_pool → prot_P0A6T9  (cytosol)

1808. usage_prot_P27248
   prot_pool → prot_P27248  (cytosol)

1809. usage_prot_P25535
   prot_pool → prot_P25535  (cytosol)

1810. usage_prot_P25534
   prot_pool → prot_P25534  (cytosol)

1811. usage_prot_P0AC28
   prot_pool → prot_P0AC28  (cytosol)

1812. usage_prot_P0A9T0
   prot_pool → prot_P0A9T0  (cytosol)

1813. usage_prot_P0A7Z0
   prot_pool → prot_P0A7Z0  (cytosol)

1814. usage_prot_P27253
   prot_pool → prot_P27253  (cytosol)

1815. usage_prot_P27254
   prot_pool → prot_P27254  (cytosol)

1816. Nucleoside-triphosphatase (GTP) (NTP3_EXP_4), EC 3.6.1.5, 3.6.5.5, 3.6.1.15, 3.6.5.3, 3.6.5.1, 3.6.5.2, 3.6.5.6, 3.6.5.4
   GTP + H2O + 4.43285 prot_P27254 → GDP + H+ + Phosphate  (cytosol)
   Genes: argK [b2918]

1817. usage_prot_P52045
   prot_pool → prot_P52045  (cytosol)

1818. usage_prot_P52043
   prot_pool → prot_P52043  (cytosol)

1819. usage_prot_P11667
   prot_pool → prot_P11667  (cytosol)

1820. usage_prot_P0C0S1
   prot_pool → prot_P0C0S1  (cytosol)

1821. usage_prot_P0AB71
   prot_pool → prot_P0AB71  (cytosol)

1822. usage_prot_P0A799
   prot_pool → prot_P0A799  (cytosol)

1823. usage_prot_P0A9B6
   prot_pool → prot_P0A9B6  (cytosol)

1824. usage_prot_P21437
   prot_pool → prot_P21437  (cytosol)

1825. usage_prot_P69826
   prot_pool → prot_P69826  (cytosol)

1826. usage_prot_P69824
   prot_pool → prot_P69824  (cytosol)

1827. usage_prot_P27302
   prot_pool → prot_P27302  (cytosol)

1828. usage_prot_P60651
   prot_pool → prot_P60651  (cytosol)

1829. usage_prot_P21170
   prot_pool → prot_P21170  (cytosol)

1830. usage_prot_P0A817
   prot_pool → prot_P0A817  (cytosol)

1831. usage_prot_P0AEP1
   prot_pool → prot_P0AEP1  (cytosol)

1832. usage_prot_P04425
   prot_pool → prot_P04425  (cytosol)

1833. usage_prot_P52061
   prot_pool → prot_P52061  (cytosol)

1834. usage_prot_P00805
   prot_pool → prot_P00805  (cytosol)

1835. usage_prot_P0C066
   prot_pool → prot_P0C066  (cytosol)

1836. usage_prot_P0AFF4
   prot_pool → prot_P0AFF4  (cytosol)

1837. usage_prot_P21169
   prot_pool → prot_P21169  (cytosol)

1838. usage_prot_Q46839
   prot_pool → prot_Q46839  (cytosol)

1839. usage_prot_P37330
   prot_pool → prot_P37330  (cytosol)

1840. usage_prot_P0AEP9
   prot_pool → prot_P0AEP9  (cytosol)

1841. usage_prot_P43676
   prot_pool → prot_P43676  (cytosol)

1842. usage_prot_P0AES0
   prot_pool → prot_P0AES0  (cytosol)

1843. usage_prot_Q46845
   prot_pool → prot_Q46845  (cytosol)

1844. usage_prot_P0ACE0
   prot_pool → prot_P0ACE0  (cytosol)

1845. usage_prot_P37180
   prot_pool → prot_P37180  (cytosol)

1846. usage_prot_P0AAJ8
   prot_pool → prot_P0AAJ8  (cytosol)

1847. usage_prot_P69741
   prot_pool → prot_P69741  (cytosol)

1848. usage_prot_Q46851
   prot_pool → prot_Q46851  (cytosol)

1849. Aldose reductase (methylglyoxal) (ALR2_EXP_4), EC 1.1.1.-
   H+ + Methylglyoxal + Nicotinamide adenine dinucleotide phosphate - reduced + 2.91532 prot_Q46851 → Acetol cytosol + Nicotinamide adenine dinucleotide phosphate  (cytosol)
   Genes: gpr [b3001]

1850. usage_prot_P0AG84
   prot_pool → prot_P0AG84  (cytosol)

1851. usage_prot_P0ABV2
   prot_pool → prot_P0ABV2  (cytosol)

1852. usage_prot_P0ABU7
   prot_pool → prot_P0ABU7  (cytosol)

1853. usage_prot_P06721
   prot_pool → prot_P06721  (cytosol)

1854. Cystathionine b-lyase (CYSTL_EXP_1), EC 4.4.1.8
   L-Cystathionine + H2O + 0.151941 prot_P06721 → L-Homocysteine + Ammonium + Pyruvate  (cytosol)
   Genes: metC [b3008]

1855. usage_prot_Q46856
   prot_pool → prot_Q46856  (cytosol)

1856. Aldehyde dehydrogenase (propanal, NADP) (ALDD3y_EXP_3)
   H2O + Nicotinamide adenine dinucleotide phosphate + Propanal + 0.187098 prot_Q46856 → 2 H+ + Nicotinamide adenine dinucleotide phosphate - reduced + Propionate (n-C3:0)  (cytosol)
   Genes: yqhD [b3011]

1857. Acetate-CoA ligase (ADP-forming) (ACCOAL_EXP_1), EC 6.2.1.13
   ATP + Coenzyme A + Propionate (n-C3:0) + 0.244221 prot_P27550 → ADP + Phosphate + Propanoyl-CoA  (cytosol)
   Genes: acs [b4069]

1858. usage_prot_Q46857
   prot_pool → prot_Q46857  (cytosol)

1859. Aldose reductase (methylglyoxal) (ALR2_EXP_1), EC 1.1.1.-
   H+ + Methylglyoxal + Nicotinamide adenine dinucleotide phosphate - reduced + 3.32372 prot_Q46857 → Acetol cytosol + Nicotinamide adenine dinucleotide phosphate  (cytosol)
   Genes: dkgA [b3012]

1860. 2,5-diketo-D-gluconate reductase (DKGLCNR1_EXP_1)
   2,5-diketo-D-gluconate + H+ + Nicotinamide adenine dinucleotide phosphate - reduced + 3.32372 prot_Q46857 → 2-Dehydro-L-gulonate + Nicotinamide adenine dinucleotide phosphate  (cytosol)
   Genes: dkgA [b3012]

1861. usage_prot_P26647
   prot_pool → prot_P26647  (cytosol)

1862. usage_prot_P0AEY5
   prot_pool → prot_P0AEY5  (cytosol)

1863. usage_prot_P0ADU2
   prot_pool → prot_P0ADU2  (cytosol)

1864. usage_prot_P0AEW4
   prot_pool → prot_P0AEW4  (cytosol)

1865. 3',5'-cyclic-nucleotide phosphodiesterase (PDE1_EXP_2), EC 3.1.4.53, 3.1.4.17
   CAMP + H2O + 0.0151568 prot_P0AEW4 → AMP + H+  (cytosol)
   Genes: cpdA [b3032]

1866. usage_prot_Q93K97
   prot_pool → prot_Q93K97  (cytosol)

1867. ADPribose diphosphatase (ADPRDP_EXP_2), EC 3.6.1.13
   ADPribose + H2O + 0.0561895 prot_Q93K97 → AMP + 2 H+ + Alpha-D-Ribose 5-phosphate  (cytosol)
   Genes: nudF [b3034]

1868. usage_prot_P02930
   prot_pool → prot_P02930  (cytosol)

1869. usage_prot_P0A8H3
   prot_pool → prot_P0A8H3  (cytosol)

1870. usage_prot_P0A7J0
   prot_pool → prot_P0A7J0  (cytosol)

1871. usage_prot_P76658
   prot_pool → prot_P76658  (cytosol)

1872. usage_prot_P60932
   prot_pool → prot_P60932  (cytosol)

1873. Undecaprenyl-diphosphatase (UDCPDP_EXP_3)
   H2O + Undecaprenyl diphosphate + 0.918488 prot_P60932 → H+ + Phosphate + Undecaprenyl phosphate  (cytosol)
   Genes: bacA [b3057]

1874. usage_prot_P0AC16
   prot_pool → prot_P0AC16  (cytosol)

1875. usage_prot_P60782
   prot_pool → prot_P60782  (cytosol)

1876. usage_prot_P05847
   prot_pool → prot_P05847  (cytosol)

1877. usage_prot_P0AC35
   prot_pool → prot_P0AC35  (cytosol)

1878. usage_prot_P39414
   prot_pool → prot_P39414  (cytosol)

1879. usage_prot_Q46871
   prot_pool → prot_Q46871  (cytosol)

1880. usage_prot_P42588
   prot_pool → prot_P42588  (cytosol)

1881. usage_prot_P0AGE4
   prot_pool → prot_P0AGE4  (cytosol)

1882. usage_prot_P42604
   prot_pool → prot_P42604  (cytosol)

1883. usage_prot_P0A8G3
   prot_pool → prot_P0A8G3  (cytosol)

1884. usage_prot_P0AA78
   prot_pool → prot_P0AA78  (cytosol)

1885. usage_prot_P42632
   prot_pool → prot_P42632  (cytosol)

1886. usage_prot_P11868
   prot_pool → prot_P11868  (cytosol)

1887. usage_prot_P0AAD8
   prot_pool → prot_P0AAD8  (cytosol)

1888. usage_prot_P0AGF6
   prot_pool → prot_P0AGF6  (cytosol)

1889. L-serine deaminase (SERD_L_EXP_5), EC 4.3.1.15, 4.3.1.19, 4.3.1.17
   L-Serine + 0.00692126 prot_P0AGF6 → Ammonium + Pyruvate  (cytosol)
   Genes: tdcB [b3117]

1890. L-threonine deaminase (THRD_L_EXP_2), EC 4.3.1.19
   L-Threonine + 0.00692126 prot_P0AGF6 → 2-Oxobutanoate + Ammonium  (cytosol)
   Genes: tdcB [b3117]

1891. usage_prot_P23524
   prot_pool → prot_P23524  (cytosol)

1892. usage_prot_P0ABQ2
   prot_pool → prot_P0ABQ2  (cytosol)

1893. usage_prot_P23522
   prot_pool → prot_P23522  (cytosol)

1894. usage_prot_P0AA80
   prot_pool → prot_P0AA80  (cytosol)

1895. usage_prot_P39829
   prot_pool → prot_P39829  (cytosol)

1896. usage_prot_P0C8K0
   prot_pool → prot_P0C8K0  (cytosol)

1897. usage_prot_P0AB74
   prot_pool → prot_P0AB74  (cytosol)

1898. usage_prot_P0AAD2
   prot_pool → prot_P0AAD2  (cytosol)

1899. usage_prot_P0A6E4
   prot_pool → prot_P0A6E4  (cytosol)

1900. usage_prot_P31120
   prot_pool → prot_P31120  (cytosol)

1901. usage_prot_P0AC13
   prot_pool → prot_P0AC13  (cytosol)

1902. usage_prot_P24228
   prot_pool → prot_P24228  (cytosol)

1903. usage_prot_P0AD57
   prot_pool → prot_P0AD57  (cytosol)

1904. usage_prot_P0A749
   prot_pool → prot_P0A749  (cytosol)

1905. usage_prot_P45394
   prot_pool → prot_P45394  (cytosol)

1906. usage_prot_P45395
   prot_pool → prot_P45395  (cytosol)

1907. usage_prot_P0ABZ4
   prot_pool → prot_P0ABZ4  (cytosol)

1908. usage_prot_P0ADV9
   prot_pool → prot_P0ADV9  (cytosol)

1909. usage_prot_P0ADV1
   prot_pool → prot_P0ADV1  (cytosol)

1910. usage_prot_P0A9V1
   prot_pool → prot_P0A9V1  (cytosol)

1911. usage_prot_P46022
   prot_pool → prot_P46022  (cytosol)

1912. usage_prot_P09831
   prot_pool → prot_P09831  (cytosol)

1913. usage_prot_P09832
   prot_pool → prot_P09832  (cytosol)

1914. usage_prot_P45425
   prot_pool → prot_P45425  (cytosol)

1915. usage_prot_P0A761
   prot_pool → prot_P0A761  (cytosol)

1916. usage_prot_P41036
   prot_pool → prot_P41036  (cytosol)

1917. usage_prot_P0A6L4
   prot_pool → prot_P0A6L4  (cytosol)

1918. usage_prot_P61889
   prot_pool → prot_P61889  (cytosol)

1919. usage_prot_P46481
   prot_pool → prot_P46481  (cytosol)

1920. usage_prot_P46482
   prot_pool → prot_P46482  (cytosol)

1921. usage_prot_P25536
   prot_pool → prot_P25536  (cytosol)

1922. usage_prot_P26646
   prot_pool → prot_P26646  (cytosol)

1923. usage_prot_P0ABD8
   prot_pool → prot_P0ABD8  (cytosol)

1924. usage_prot_P24182
   prot_pool → prot_P24182  (cytosol)

1925. usage_prot_P16256
   prot_pool → prot_P16256  (cytosol)

1926. usage_prot_P24180
   prot_pool → prot_P24180  (cytosol)

1927. usage_prot_P24181
   prot_pool → prot_P24181  (cytosol)

1928. usage_prot_P15770
   prot_pool → prot_P15770  (cytosol)

1929. usage_prot_P0AGI8
   prot_pool → prot_P0AGI8  (cytosol)

1930. usage_prot_P0A742
   prot_pool → prot_P0A742  (cytosol)

1931. usage_prot_P0ABD3
   prot_pool → prot_P0ABD3  (cytosol)

1932. usage_prot_P45522
   prot_pool → prot_P45522  (cytosol)

1933. usage_prot_P18335
   prot_pool → prot_P18335  (cytosol)

1934. usage_prot_P00903
   prot_pool → prot_P00903  (cytosol)

1935. usage_prot_P08201
   prot_pool → prot_P08201  (cytosol)

1936. usage_prot_P0A9I8
   prot_pool → prot_P0A9I8  (cytosol)

1937. usage_prot_P0AC26
   prot_pool → prot_P0AC26  (cytosol)

1938. usage_prot_P0AEA8
   prot_pool → prot_P0AEA8  (cytosol)

1939. usage_prot_P45539
   prot_pool → prot_P45539  (cytosol)

1940. usage_prot_P0AC00
   prot_pool → prot_P0AC00  (cytosol)

1941. usage_prot_P45543
   prot_pool → prot_P45543  (cytosol)

1942. usage_prot_P32662
   prot_pool → prot_P32662  (cytosol)

1943. usage_prot_P0AG07
   prot_pool → prot_P0AG07  (cytosol)

1944. usage_prot_P07639
   prot_pool → prot_P07639  (cytosol)

1945. usage_prot_P0A6D7
   prot_pool → prot_P0A6D7  (cytosol)

1946. usage_prot_P02918
   prot_pool → prot_P02918  (cytosol)

1947. usage_prot_P45799
   prot_pool → prot_P45799  (cytosol)

1948. ADPribose diphosphatase (ADPRDP_EXP_1), EC 3.6.1.13
   ADPribose + H2O + 0.0502208 prot_P45799 → AMP + 2 H+ + Alpha-D-Ribose 5-phosphate  (cytosol)
   Genes: nudE [b3397]

1949. usage_prot_P64636
   prot_pool → prot_P64636  (cytosol)

1950. 5'-nucleotidase (dIMP) (NTD12_EXP_3)
   DIMP + H2O + 0.00932005 prot_P64636 → Deoxyinosine + Phosphate  (cytosol)
   Genes: yrfG [b3399]

1951. 5'-nucleotidase (AMP) (NTD7_EXP_3), EC 3.1.3.5
   AMP + H2O + 0.00932005 prot_P64636 → Adenosine + Phosphate  (cytosol)
   Genes: yrfG [b3399]

1952. usage_prot_P22259
   prot_pool → prot_P22259  (cytosol)

1953. usage_prot_P33650
   prot_pool → prot_P33650  (cytosol)

1954. usage_prot_P13001
   prot_pool → prot_P13001  (cytosol)

1955. usage_prot_P39835
   prot_pool → prot_P39835  (cytosol)

1956. usage_prot_P15977
   prot_pool → prot_P15977  (cytosol)

1957. usage_prot_P00490
   prot_pool → prot_P00490  (cytosol)

1958. Glycogen phosphorylase (GLCP2_EXP_1), EC 2.4.1.1
   Branching glycogen + Phosphate + 0.497921 prot_P00490 → D-Glucose 1-phosphate  (cytosol)
   Genes: malP [b3417]

1959. Glycogen phosphorylase (GLCP_EXP_2)
   Glycogen + Phosphate + 0.497921 prot_P00490 → D-Glucose 1-phosphate  (cytosol)
   Genes: malP [b3417]

1960. usage_prot_P0A6V5
   prot_pool → prot_P0A6V5  (cytosol)

1961. usage_prot_P13035
   prot_pool → prot_P13035  (cytosol)

1962. Glycerol-3-phosphate dehydrogenase (ubiquinone-8) (G3PD5_EXP_2)
   Glycerol 3-phosphate + Ubiquinone-8 + 0.473398 prot_P13035 → Dihydroxyacetone phosphate + Ubiquinol-8  (cytosol)
   Genes: glpD [b3426]

1963. usage_prot_P0AC86
   prot_pool → prot_P0AC86  (cytosol)

1964. Glycogen phosphorylase (GLCP2_EXP_2), EC 2.4.1.1
   Branching glycogen + Phosphate + 0.512503 prot_P0AC86 → D-Glucose 1-phosphate  (cytosol)
   Genes: glgP [b3428]

1965. Glycogen phosphorylase (GLCP_EXP_1)
   Glycogen + Phosphate + 0.512503 prot_P0AC86 → D-Glucose 1-phosphate  (cytosol)
   Genes: glgP [b3428]

1966. usage_prot_P0A6U8
   prot_pool → prot_P0A6U8  (cytosol)

1967. usage_prot_P0A6V1
   prot_pool → prot_P0A6V1  (cytosol)

1968. usage_prot_P15067
   prot_pool → prot_P15067  (cytosol)

1969. usage_prot_P07762
   prot_pool → prot_P07762  (cytosol)

1970. usage_prot_P0A9Q9
   prot_pool → prot_P0A9Q9  (cytosol)

1971. usage_prot_P46859
   prot_pool → prot_P46859  (cytosol)

1972. usage_prot_P18956
   prot_pool → prot_P18956  (cytosol)

1973. usage_prot_P10908
   prot_pool → prot_P10908  (cytosol)

1974. usage_prot_P10907
   prot_pool → prot_P10907  (cytosol)

1975. usage_prot_P10906
   prot_pool → prot_P10906  (cytosol)

1976. usage_prot_P10905
   prot_pool → prot_P10905  (cytosol)

1977. usage_prot_P0AG80
   prot_pool → prot_P0AG80  (cytosol)

1978. usage_prot_P22731
   prot_pool → prot_P22731  (cytosol)

1979. L-leucine transport via ABC system (periplasm) (LEUabcpp_EXP_1)
   ATP [cytosol] + H2O [cytosol] + L-Leucine [periplasm] + 0.409785 prot_P22731 [cytosol] + 0.442758 prot_P0A9S7 [cytosol] + 0.720652 prot_P22729 [cytosol] + 0.513703 prot_P0AEX7 [cytosol] + 0.608619 prot_P0AD96 [cytosol] → ADP [cytosol] + H+ [cytosol] + L-Leucine [cytosol] + Phosphate [cytosol]
   Genes: livG [b3455] and livJ [b3460] and livH [b3457] and livF [b3454] and livM [b3456]

1980. L-leucine transport via ABC system (periplasm) (LEUabcpp_EXP_2)
   ATP [cytosol] + H2O [cytosol] + L-Leucine [periplasm] + 0.396757 prot_P22731 [cytosol] + 0.428682 prot_P0A9S7 [cytosol] + 0.697741 prot_P22729 [cytosol] + 0.497372 prot_P0AEX7 [cytosol] + 0.593839 prot_P04816 [cytosol] → ADP [cytosol] + H+ [cytosol] + L-Leucine [cytosol] + Phosphate [cytosol]
   Genes: livK [b3458] and livM [b3456] and livG [b3455] and livH [b3457] and livF [b3454]

1981. usage_prot_P0A9S7
   prot_pool → prot_P0A9S7  (cytosol)

1982. usage_prot_P22729
   prot_pool → prot_P22729  (cytosol)

1983. usage_prot_P0AEX7
   prot_pool → prot_P0AEX7  (cytosol)

1984. usage_prot_P04816
   prot_pool → prot_P04816  (cytosol)

1985. usage_prot_P0AD96
   prot_pool → prot_P0AD96  (cytosol)

1986. usage_prot_P37617
   prot_pool → prot_P37617  (cytosol)

1987. usage_prot_P37623
   prot_pool → prot_P37623  (cytosol)

1988. Acyl-carrier protein synthase (ACPS1_EXP_2), EC 2.7.8.7
   Apoprotein + Coenzyme A + 4.54637 prot_P37623 → Acyl carrier protein + H+ + Adenosine 3',5'-bisphosphate  (cytosol)
   Genes: acpT [b3475]

1989. usage_prot_P33590
   prot_pool → prot_P33590  (cytosol)

1990. Nickel transport via ABC system (uptake, periplasm) (NI2uabcpp_EXP_1), EC 3.6.3.24
   ATP [cytosol] + H2O [cytosol] + Nickel [periplasm] + 1.29097 prot_P33590 [cytosol] + 0.774946 prot_P33591 [cytosol] + 0.667525 prot_P0AFA9 [cytosol] + 0.589652 prot_P33593 [cytosol] + 0.653454 prot_P33594 [cytosol] → ADP [cytosol] + H+ [cytosol] + Nickel [cytosol] + Phosphate [cytosol]
   Genes: nikE [b3480] and nikA [b3476] and nikD [b3479] and nikB [b3477] and nikC [b3478]

1991. usage_prot_P33591
   prot_pool → prot_P33591  (cytosol)

1992. usage_prot_P0AFA9
   prot_pool → prot_P0AFA9  (cytosol)

1993. usage_prot_P33593
   prot_pool → prot_P33593  (cytosol)

1994. usage_prot_P33594
   prot_pool → prot_P33594  (cytosol)

1995. usage_prot_P37627
   prot_pool → prot_P37627  (cytosol)

1996. usage_prot_P0AFJ7
   prot_pool → prot_P0AFJ7  (cytosol)

1997. usage_prot_P36837
   prot_pool → prot_P36837  (cytosol)

1998. usage_prot_P06715
   prot_pool → prot_P06715  (cytosol)

1999. usage_prot_P0AB93
   prot_pool → prot_P0AB93  (cytosol)

2000. usage_prot_P0AB96
   prot_pool → prot_P0AB96  (cytosol)

2001. usage_prot_P69908
   prot_pool → prot_P69908  (cytosol)

2002. usage_prot_P62601
   prot_pool → prot_P62601  (cytosol)

2003. usage_prot_P37646
   prot_pool → prot_P37646  (cytosol)

2004. usage_prot_P37647
   prot_pool → prot_P37647  (cytosol)

2005. usage_prot_P0A830
   prot_pool → prot_P0A830  (cytosol)

2006. usage_prot_P37313
   prot_pool → prot_P37313  (cytosol)

2007. D-alanyl-D-alanine (DalaDala) transport via ABC system (periplasm) (ALAALAabcpp_EXP_1)
   D-Alanyl-D-alanine [periplasm] + ATP [cytosol] + H2O [cytosol] + 0.651612 prot_P37313 [cytosol] + 0.621841 prot_P0AAG0 [cytosol] + 0.560497 prot_P0AEG1 [cytosol] + 0.650519 prot_P0AEF8 [cytosol] + 1.04601 prot_P23847 [cytosol] → ADP [cytosol] + D-Alanyl-D-alanine [cytosol] + H+ [cytosol] + Phosphate [cytosol]
   Genes: dppA [b3544] and dppC [b3542] and dppB [b3543] and dppF [b3540] and dppD [b3541]

2008. usage_prot_P0AAG0
   prot_pool → prot_P0AAG0  (cytosol)

2009. usage_prot_P0AEG1
   prot_pool → prot_P0AEG1  (cytosol)

2010. usage_prot_P0AEF8
   prot_pool → prot_P0AEF8  (cytosol)

2011. usage_prot_P23847
   prot_pool → prot_P23847  (cytosol)

2012. usage_prot_P37661
   prot_pool → prot_P37661  (cytosol)

2013. usage_prot_P20099
   prot_pool → prot_P20099  (cytosol)

2014. usage_prot_P37666
   prot_pool → prot_P37666  (cytosol)

2015. Glycolate dehydrogenase (NAD) (GLYCLTDx_EXP_1), EC 1.1.1.79, 1.1.1.26, 1.1.1.29
   Glyoxylate + H+ + Nicotinamide adenine dinucleotide - reduced + 0.0484346 prot_P37666 → Glycolate + Nicotinamide adenine dinucleotide  (cytosol)
   Genes: ghrB [b3553]

2016. Glycolate dehydrogenase (NADP) (GLYCLTDy_EXP_2), EC 1.1.1.79
   Glyoxylate + H+ + Nicotinamide adenine dinucleotide phosphate - reduced + 1.29371e-05 prot_P37666 → Glycolate + Nicotinamide adenine dinucleotide phosphate  (cytosol)
   Genes: ghrB [b3553]

2017. Hydroxypyruvate reductase (NADH) (HPYRRx_EXP_2), EC 1.1.1.26, 1.1.1.29, 1.1.1.81
   H+ + Hydroxypyruvate + Nicotinamide adenine dinucleotide - reduced + 0.135617 prot_P37666 → (R)-Glycerate + Nicotinamide adenine dinucleotide  (cytosol)
   Genes: ghrB [b3553]

2018. Hydroxypyruvate reductase (NADPH) (HPYRRy_EXP_2), EC 1.1.1.79, 1.1.1.81
   H+ + Hydroxypyruvate + Nicotinamide adenine dinucleotide phosphate - reduced + 0.151265 prot_P37666 → (R)-Glycerate + Nicotinamide adenine dinucleotide phosphate  (cytosol)
   Genes: ghrB [b3553]

2019. usage_prot_P09099
   prot_pool → prot_P09099  (cytosol)

2020. Xylulokinase (XYLK_EXP_2), EC 2.7.1.17
   ATP + D-Xylulose + 0.0573181 prot_P09099 → ADP + H+ + D-Xylulose 5-phosphate  (cytosol)
   Genes: xylB [b3564]

2021. usage_prot_P00944
   prot_pool → prot_P00944  (cytosol)

2022. usage_prot_P37387
   prot_pool → prot_P37387  (cytosol)

2023. usage_prot_P37388
   prot_pool → prot_P37388  (cytosol)

2024. usage_prot_P0AGI4
   prot_pool → prot_P0AGI4  (cytosol)

2025. usage_prot_P25718
   prot_pool → prot_P25718  (cytosol)

2026. usage_prot_P09053
   prot_pool → prot_P09053  (cytosol)

2027. usage_prot_P37672
   prot_pool → prot_P37672  (cytosol)

2028. usage_prot_P37674
   prot_pool → prot_P37674  (cytosol)

2029. usage_prot_P37675
   prot_pool → prot_P37675  (cytosol)

2030. usage_prot_P37676
   prot_pool → prot_P37676  (cytosol)

2031. usage_prot_P37677
   prot_pool → prot_P37677  (cytosol)

2032. L-xylulokinase (XYLK2_EXP_2), EC 2.7.1.53
   ATP + L-Xylulose + 0.93432 prot_P37677 → ADP + H+ + L-Xylulose 5-phosphate  (cytosol)
   Genes: lyxK [b3580]

2033. usage_prot_P37678
   prot_pool → prot_P37678  (cytosol)

2034. 3-keto-L-gulonate 6-phosphate decarboxylase (KG6PDC_EXP_2), EC 4.1.1.85
   3-keto-L-gulonate-6-phosphate + H+ + 0.101758 prot_P37678 → CO2 + L-Xylulose 5-phosphate  (cytosol)
   Genes: sgbH [b3581]

2035. usage_prot_P37679
   prot_pool → prot_P37679  (cytosol)

2036. usage_prot_P37680
   prot_pool → prot_P37680  (cytosol)

2037. usage_prot_P37685
   prot_pool → prot_P37685  (cytosol)

2038. Aldehyde dehydrogenase (propanal, NADP) (ALDD3y_EXP_1)
   H2O + Nicotinamide adenine dinucleotide phosphate + Propanal + 2.1328 prot_P37685 → 2 H+ + Nicotinamide adenine dinucleotide phosphate - reduced + Propionate (n-C3:0)  (cytosol)
   Genes: aldB [b3588]

2039. usage_prot_P37686
   prot_pool → prot_P37686  (cytosol)

2040. L-threonine dehydrogenase (THRD_EXP_2), EC 1.1.1.103
   Nicotinamide adenine dinucleotide + L-Threonine + 0.0203165 prot_P37686 → L-2-Amino-3-oxobutanoate + H+ + Nicotinamide adenine dinucleotide - reduced  (cytosol)
   Genes: yiaY [b3589]

2041. usage_prot_P14081
   prot_pool → prot_P14081  (cytosol)

2042. Nucleoside-triphosphatase (GTP) (NTP3_EXP_6), EC 3.6.1.5, 3.6.5.5, 3.6.1.15, 3.6.5.3, 3.6.5.1, 3.6.5.2, 3.6.5.6, 3.6.5.4
   GTP + H2O + 8.31727 prot_P14081 → GDP + H+ + Phosphate  (cytosol)
   Genes: selB [b3590]

2043. usage_prot_P00550
   prot_pool → prot_P00550  (cytosol)

2044. usage_prot_P09424
   prot_pool → prot_P09424  (cytosol)

2045. usage_prot_P33231
   prot_pool → prot_P33231  (cytosol)

2046. usage_prot_P33232
   prot_pool → prot_P33232  (cytosol)

2047. L-Lactate dehydrogenase (ubiquinone) (L_LACD2_EXP_2), EC 1.1.2.3
   L-Lactate + Ubiquinone-8 + 0.0250928 prot_P33232 → Pyruvate + Ubiquinol-8  (cytosol)
   Genes: lldD [b3605]

2048. usage_prot_P0A9D4
   prot_pool → prot_P0A9D4  (cytosol)

2049. usage_prot_P0A6S7
   prot_pool → prot_P0A6S7  (cytosol)

2050. usage_prot_P0AC62
   prot_pool → prot_P0AC62  (cytosol)

2051. usage_prot_P37689
   prot_pool → prot_P37689  (cytosol)

2052. usage_prot_P37691
   prot_pool → prot_P37691  (cytosol)

2053. Nucleoside diphosphatase  GDP (NDP3_EXP_2), EC 3.6.1.6, 3.6.1.5, 3.6.1.42
   GDP + H2O + 0.00256404 prot_P37691 → GMP + H+ + Phosphate  (cytosol)
   Genes: yibQ [b3614]